One subsystem of AGORA2 Cutibacterium acnes 6609, a genome-scale metabolic model of Cutibacterium acnes 6609, version 2.01: 9 reactions and 15 genes.

- myo-inositol + NAD+ -> 2-Inosose + H+ + NADH in the cytosol. inositol 2 dehydrogenase (EC 1.1.1.18), encoded by (TIB1ST10_RS02380 or TIB1ST10_RS02360 or WP_002516633.1 or TIB1ST10_RS02345) or WP_002516663.1.
- 2-Inosose -> D-2,3-Diketo 4-deoxy-epi-inositol + H2O in the cytosol. 2-Inosose dehydratase (EC 4.2.1.44), encoded by WP_002516737.1 or TIB1ST10_RS02375.
- D-2,3-Diketo 4-deoxy-epi-inositol + H2O -> 2-deoxy-5-keto-D-gluconic acid + H+ in the cytosol. D-2,3-Diketo 4-deoxy-epi-inositol dehydratase (EC 3.7.1), encoded by TIB1ST10_RS02325.
- 5-Deoxy glucuronic acid <-> 2-deoxy-5-keto-D-gluconic acid in the cytosol. 5-deoxy-glucuronate isomerase (EC 5.3.1.-) (EC 5.3.1.30), encoded by WP_002531157.1 or TIB1ST10_RS02320.
- ATP + 2-deoxy-5-keto-D-gluconic acid -> ADP + 6-phosphonato-5-dehydro-2-deoxy-D-gluconate(3-) + H+ in the cytosol. 2-Deoxy-5-Keto-D-gluconate kinase (EC 2.7.1.92), encoded by (WP_002531157.1 or TIB1ST10_RS02320) and TIB1ST10_RS02310.
- 6-phosphonato-5-dehydro-2-deoxy-D-gluconate(3-) -> Dihydroxyacetone phosphate + 3-oxopropanoate in the cytosol. 2-Deoxy-5-keto-D-gluconate 6-phosphate aldolase (EC 4.1.2.29), encoded by TIB1ST10_RS02315.
- D-2,3-Diketo 4-deoxy-epi-inositol + H2O -> 5-Deoxy glucuronic acid + H+ in the cytosol. D-2,3-Dikety 4-deoxy-epi-inisitol dehydratase (EC 3.7.1.22), encoded by TIB1ST10_RS02325 or TIB1ST10_RS02135.
- H2O + myo-inositol hexakisphosphate(12-) <-> myo-inositol 1,3,4,5,6-pentakisphosphate(10-) + phosphate in the cytosol. myo-Inositol-hexakisphosphate 6-phosphohydrolase, encoded by TIB1ST10_RS10325.
- ATP + 1-phosphatidyl-1D-myo-inositol 4-phosphate(3-) <-> ADP + H+ + phosphatidylinositol 4,5-bisphosphate in the cytosol. ATP:1-phosphatidyl-1D-myo-inositol-4-phosphate 5-phosphotransferase, encoded by WP_002516811.1.

Genes: WP_002516737.1, TIB1ST10_RS02375, WP_002531157.1, TIB1ST10_RS02320, TIB1ST10_RS02310, TIB1ST10_RS02315, TIB1ST10_RS02325, TIB1ST10_RS02135, TIB1ST10_RS02380, TIB1ST10_RS02360, WP_002516633.1, TIB1ST10_RS02345, WP_002516663.1, TIB1ST10_RS10325, WP_002516811.1

Subsystem: Inositol phosphate metabolism